Metabolic pathways - Pseudomonas aeruginosa PAO581 (part 7 of 10)
KEGG pathway paeo01100
Organism: Pseudomonas aeruginosa PAO581 (Prokaryotes > Bacteria > other Gammaproteobacteria > Pseudomonas)
The steps and any description are KEGG's general ones. This genome's genes are matched to them by orthology.

Further reactions:
  5,10-Methylenetetrahydrofolate <=> 5-Methyltetrahydrofolate. 5-Methyltetrahydrofolate + NAD+ <=> 5,10-Methylenetetrahydrofolate + NADH + H+ (R07168, EC 1.5.1.54). Catalysed by methylenetetrahydrofolate reductase (NADH): metF (M801_441).
  Thiamin monophosphate <=> Thiamine. Thiamin monophosphate + H2O <=> Thiamine + Orthophosphate (R02135, EC 3.1.3.1, 3.1.3.100). Catalysed by alkaline phosphatase: phoA; ribosome biogenesis GTPase / thiamine phosphate phosphatase: rsgA (M801_4989).
  2-trans,6-trans-Farnesal <=> Farnesoic acid. 2-trans,6-trans-Farnesal + NAD+ + H2O <=> Farnesoic acid + NADH + H+ (R08146, EC 1.2.1.3). Catalysed by aldehyde dehydrogenase (NAD+): M801_4934.
  Nicotinate <=> 6-Hydroxynicotinate. Nicotinate + H2O + 2 Ferricytochrome <=> 6-Hydroxynicotinate + 2 Ferrocytochrome + 2 H+ (R09473, EC 1.17.2.1). Catalysed by nicotinate dehydrogenase subunit A: M801_1646; nicotinate dehydrogenase subunit B: M801_1645.
  L-Threonine <=> 2-Oxobutanoate. L-Threonine <=> 2-Oxobutanoate + Ammonia (R00996, EC 4.3.1.19). Catalysed by threonine dehydratase: ilvA, M801_878.
  7,8-Dihydroneopterin 3'-triphosphate <=> 6-Pyruvoyltetrahydropterin. 7,8-Dihydroneopterin 3'-triphosphate <=> 6-Pyruvoyltetrahydropterin + Triphosphate (R04286, EC 4.2.3.12). Catalysed by 6-pyruvoyltetrahydropterin/6-carboxytetrahydropterin synthase: queD.
  Ammonia <=> L-Glutamine. ATP + L-Glutamate + Ammonia <=> ADP + Orthophosphate + L-Glutamine (R00253, EC 6.3.1.2). Catalysed by glutamine synthetase: M801_1609, M801_2103, M801_302, M801_304, M801_3340, glnA (M801_5157), M801_5560, M801_5574.
  Propanoyl-CoA <=> Propenoyl-CoA. Electron-transferring flavoprotein + Propanoyl-CoA <=> Reduced electron-transferring flavoprotein + Propenoyl-CoA (R04432, EC 1.3.8.1). Catalysed by butyryl-CoA dehydrogenase: M801_2490.
  3-Oxopropanoate <=> Acetyl-CoA. 3-Oxopropanoate + CoA + NAD+ <=> Acetyl-CoA + CO2 + NADH + H+ (R00705, EC 1.2.1.18, 1.2.1.27). Catalysed by malonate-semialdehyde dehydrogenase (acetylating) / methylmalonate-semialdehyde dehydrogenase: mmsA (M801_136), mmsA (M801_3559), mmsA (M801_771).
  3-Oxopropanoate <=> Acetyl-CoA. 3-Oxopropanoate + CoA + NADP+ <=> Acetyl-CoA + CO2 + NADPH + H+ (R00706, EC 1.2.1.18). Catalysed by malonate-semialdehyde dehydrogenase (acetylating) / methylmalonate-semialdehyde dehydrogenase: mmsA.
  N-Acylsphingosine <=> Sphingosine. N-Acylsphingosine + H2O <=> Fatty acid + Sphingosine (R01494, EC 3.5.1.23). Catalysed by neutral ceramidase: dcd2A (M801_872).
  Reduced FMN <=> FMN. Reduced FMN + NAD+ <=> FMN + NADH + H+ (R05705, EC 1.5.1.36). Catalysed by flavin reductase (NADH): hpaC (M801_4088).
  p-Cumate <=> cis-2,3-Dihydroxy-2,3-dihydro-p-cumate. p-Cumate + Oxygen + NADH + H+ <=> cis-2,3-Dihydroxy-2,3-dihydro-p-cumate + NAD+ (R05247, EC 1.14.12.25). Catalysed by p-cumate 2,3-dioxygenase subunit alpha: M801_2147; p-cumate 2,3-dioxygenase subunit beta: M801_2149.
  Acetoacetate <=> (R)-3-Hydroxybutanoate. (R)-3-Hydroxybutanoate + NAD+ <=> Acetoacetate + NADH + H+ (R01361, EC 1.1.1.30). Catalysed by 3-hydroxybutyrate dehydrogenase: bdhA (M801_2065).
  1-Dephospho-KDO2-lipid A <=> 1-PEtN-KDO2-lipid A. Phosphatidylethanolamine + 1-Dephospho-KDO2-lipid A <=> Diacylglycerol + 1-PEtN-KDO2-lipid A (R12202, EC 2.7.8.43). Catalysed by lipid A ethanolaminephosphotransferase: M801_2033, M801_3294.
  3-Aminopropanal <=> beta-Alanine. 3-Aminopropanal + NAD+ + H2O <=> beta-Alanine + NADH + H+ (R00904, EC 1.2.1.3). Catalysed by aldehyde dehydrogenase (NAD+): M801_4934.
  8-Amino-7-(carboxyamino)nonanoate <=> Dethiobiotin. 8-Amino-7-(carboxyamino)nonanoate + ATP <=> Dethiobiotin + ADP + Orthophosphate (R12934, EC 6.3.3.3). Catalysed by dethiobiotin synthetase: bioD.
  CDP-4-dehydro-6-deoxy-D-glucose <=> CDP-4-dehydro-3,6-dideoxy-D-glucose. CDP-4-dehydro-3,6-dideoxy-D-glucose + NAD+ + H2O <=> CDP-4-dehydro-6-deoxy-D-glucose + NADH + H+ (R03391, EC 1.17.1.1). Catalysed by CDP-4-dehydro-6-deoxyglucose reductase, E3: M801_5280.
  CDP-4-dehydro-6-deoxy-D-glucose <=> CDP-4-dehydro-3,6-dideoxy-D-glucose. CDP-4-dehydro-3,6-dideoxy-D-glucose + NADP+ + H2O <=> CDP-4-dehydro-6-deoxy-D-glucose + NADPH + H+ (R03392, EC 1.17.1.1). Catalysed by CDP-4-dehydro-6-deoxyglucose reductase, E3: M801_5280.
  S-Adenosyl-L-homocysteine <=> L-Homocysteine. S-Adenosyl-L-homocysteine + H2O <=> Adenosine + L-Homocysteine (R00192, EC 3.13.2.1). Catalysed by adenosylhomocysteinase: ahcY (M801_443).
  1D-myo-Inositol 3-phosphate <=> myo-Inositol. 1D-myo-Inositol 3-phosphate + H2O <=> myo-Inositol + Orthophosphate (R01187, EC 3.1.3.25). Catalysed by myo-inositol-1(or 4)-monophosphatase: M801_3809.
  L-Arginine <=> Agmatine. L-Arginine <=> Agmatine + CO2 (R00566, EC 4.1.1.19). Catalysed by arginine decarboxylase: M801_1872; arginine decarboxylase: speA (M801_4873).
  (S)-Malate <=> Pyruvate + CO2. (S)-Malate + NADP+ <=> Pyruvate + CO2 + NADPH + H+ (R00216, EC 1.1.1.40). Catalysed by malate dehydrogenase (oxaloacetate-decarboxylating)(NADP+): M801_5084.
  UDP-alpha-D-galactose <=> UDP-glucose. UDP-glucose <=> UDP-alpha-D-galactose (R00291, EC 5.1.3.2). Catalysed by UDP-glucose 4-epimerase: galE (M801_1424), M801_4063.
  sn-Glycerol 3-phosphate <=> 1-Acyl-sn-glycerol 3-phosphate. sn-Glycerol 3-phosphate + Acyl-CoA <=> 1-Acyl-sn-glycerol 3-phosphate + CoA (R00851, EC 2.3.1.15). Catalysed by glycerol-3-phosphate O-acyltransferase: plsB (M801_3662).
  1-Acyl-sn-glycerol 3-phosphate <=> Phosphatidate. Phosphatidate + CoA <=> 1-Acyl-sn-glycerol 3-phosphate + Acyl-CoA (R02241, EC 2.3.1.51). Catalysed by 1-acyl-sn-glycerol-3-phosphate acyltransferase: M801_5.
  (S)-1-Pyrroline-5-carboxylate <=> L-Proline. L-Proline + NAD+ <=> (S)-1-Pyrroline-5-carboxylate + NADH + H+ (R01248, EC 1.5.1.2). Catalysed by pyrroline-5-carboxylate reductase: proC.
  Prephenate <=> 3-(4-Hydroxyphenyl)pyruvate. Prephenate + NAD+ <=> 3-(4-Hydroxyphenyl)pyruvate + CO2 + NADH + H+ (R01728, EC 1.3.1.12). Catalysed by cyclohexadieny/prephenate dehydrogenase / 3-phosphoshikimate 1-carboxyvinyltransferase: aroA.
  4-Aminobutanoate <=> Succinate semialdehyde. 4-Aminobutanoate + 2-Oxoglutarate <=> Succinate semialdehyde + L-Glutamate (R01648, EC 2.6.1.19). Catalysed by 5-aminovalerate/4-aminobutyrate aminotransferase: gabT.
  Succinate semialdehyde <=> Succinate. Succinate semialdehyde + NAD+ + H2O <=> Succinate + NADH + H+ (R00713, EC 1.2.1.16). Catalysed by succinate-semialdehyde dehydrogenase / glutarate-semialdehyde dehydrogenase: M801_271.
  Succinate semialdehyde <=> Succinate. Succinate semialdehyde + NADP+ + H2O <=> Succinate + NADPH + H+ (R00714, EC 1.2.1.16, 1.2.1.79). Catalysed by succinate-semialdehyde dehydrogenase / glutarate-semialdehyde dehydrogenase: M801_271.
  Siroheme <=> 12,18-Didecarboxysiroheme. Siroheme <=> 12,18-Didecarboxysiroheme + 2 CO2 (R12000, EC 4.1.1.111). Catalysed by siroheme decarboxylase: M801_524, M801_525, M801_526, M801_527.
  L-Arogenate <=> L-Phenylalanine. L-Arogenate <=> L-Phenylalanine + H2O + CO2 (R00691, EC 4.2.1.51, 4.2.1.91). Catalysed by cyclohexadienyl dehydratase: pheC; chorismate mutase / prephenate dehydratase: pheA.
  L-Ornithine <=> Putrescine. L-Ornithine <=> Putrescine + CO2 (R00670, EC 4.1.1.17). Catalysed by ornithine decarboxylase: M801_4530.
  Nitrate <=> Nitrite. Nitrate + Hydroquinone <=> Nitrite + Quinone + H2O (R09497, EC 1.7.5.1). Catalysed by nitrate reductase / nitrite oxidoreductase, alpha subunit: M801_3867; nitrate reductase / nitrite oxidoreductase, beta subunit: narH; nitrate reductase gamma subunit: narI.
  Thiosulfate <=> Tetrathionate. 2 Thiosulfate + 2 Ferricytochrome c <=> Tetrathionate + 2 Ferrocytochrome c (R00029, EC 1.8.2.2). Catalysed by thiosulfate dehydrogenase: M801_4586.
  Hexadecanoic acid <=> Palmitoyl-CoA. ATP + Hexadecanoic acid + CoA <=> AMP + Palmitoyl-CoA + Diphosphate (R01280, EC 6.2.1.3). Catalysed by long-chain-fatty-acid---CoA ligase: M801_1661, M801_3280, M801_3281.
  Ubiquinone + NADH + H+ => Ubiquinol + NAD+. Ubiquinone + NADH + H+ + 4 H+ <=> Ubiquinol + NAD+ + 4 H+ (R11945, EC 7.1.1.2). Catalysed by NADH-quinone oxidoreductase subunit A: M801_1942, M801_2583; NADH-quinone oxidoreductase subunit B: nuoB (M801_2584); NADH-quinone oxidoreductase subunit E: nuoE (M801_2586); NADH-quinone oxidoreductase subunit F: nuoF (M801_2587); NADH-quinone oxidoreductase subunit G: nuoG (M801_2588); NADH-quinone oxidoreductase subunit H: M801_2589; NADH-quinone oxidoreductase subunit I: M801_2590; NADH-quinone oxidoreductase subunit J: nuoJ (M801_2591); NADH-quinone oxidoreductase subunit K: nuoK (M801_2592); NADH-quinone oxidoreductase subunit L: M801_2593; NADH-quinone oxidoreductase subunit M: M801_2594; NADH-quinone oxidoreductase subunit N: M801_2595; NADH-quinone oxidoreductase subunit C/D: nuoD (M801_2585).
  2-Oxoadipate <=> Glutaryl-CoA. 2-Oxoadipate + CoA + NAD+ <=> Glutaryl-CoA + CO2 + NADH + H+ (R01933, EC 1.2.1.-). Catalysed by dihydrolipoyl dehydrogenase: lpdA; 2-oxoglutarate dehydrogenase E2 component (dihydrolipoamide succinyltransferase): sucB.
  3-Dehydroshikimate <=> 3,4-Dihydroxybenzoate. 3-Dehydroshikimate <=> 3,4-Dihydroxybenzoate + H2O (R01627, EC 4.2.1.118). Catalysed by 3-dehydroshikimate dehydratase: M801_248.
  Malonyl-[acyl-carrier protein] + Hexadecanoyl-[acp] <=> 3-Oxostearoyl-[acp]. Hexadecanoyl-[acp] + Malonyl-[acyl-carrier protein] <=> 3-Oxostearoyl-[acp] + Acyl-carrier protein + CO2 (R07762, EC 2.3.1.179, 2.3.1.41). Catalysed by 3-oxoacyl-[acyl-carrier-protein] synthase I: M801_104, M801_1653; 3-oxoacyl-[acyl-carrier-protein] synthase II: fabF.
  3-Oxostearoyl-[acp] <=> (3R)-3-Hydroxyoctadecanoyl-[acyl-carrier protein]. 3-Oxostearoyl-[acp] + NADPH + H+ <=> (3R)-3-Hydroxyoctadecanoyl-[acyl-carrier protein] + NADP+ (R07763, EC 1.1.1.100). Catalysed by 3-oxoacyl-[acyl-carrier protein] reductase: M801_1510, M801_187, fabG, M801_4085, M801_4399, M801_4817, M801_5576.
  (3R)-3-Hydroxyoctadecanoyl-[acyl-carrier protein] <=> (2E)-Octadecenoyl-[acp]. (3R)-3-Hydroxyoctadecanoyl-[acyl-carrier protein] <=> (2E)-Octadecenoyl-[acp] + H2O (R07764, EC 2.3.1.-, 4.2.1.-). Catalysed by 3-hydroxyacyl-[acyl-carrier-protein] dehydratase: fabZ.
  (2E)-Octadecenoyl-[acp] <=> Octadecanoyl-[acyl-carrier protein]. (2E)-Octadecenoyl-[acp] + NADH + H+ <=> Octadecanoyl-[acyl-carrier protein] + NAD+ (R07765, EC 1.3.1.9). Catalysed by enoyl-[acyl-carrier protein] reductase I: fabI.
  Retinol <=> Retinal. Retinol + NAD+ <=> Retinal + NADH + H+ (R02124, EC 1.1.1.1). Catalysed by S-(hydroxymethyl)glutathione dehydrogenase / alcohol dehydrogenase: M801_3618; alcohol dehydrogenase, propanol-preferring: M801_5478.
  CoA <=> Acyl-carrier protein. CoA + Apo-[acyl-carrier protein] <=> Adenosine 3',5'-bisphosphate + Acyl-carrier protein (R01625, EC 2.7.8.7). Catalysed by enterobactin synthetase component D / holo-[acyl-carrier protein] synthase: M801_1202.
  Acyl-carrier protein <=> Pantetheine 4'-phosphate. Acyl-carrier protein + H2O <=> Pantetheine 4'-phosphate + Apo-[acyl-carrier protein] (R01623, EC 3.1.4.14). Catalysed by acyl carrier protein phosphodiesterase: M801_4361.
  Pantetheine 4'-phosphate <=> Dephospho-CoA. Dephospho-CoA + H2O <=> Pantetheine 4'-phosphate + AMP (R03036, EC 3.6.1.9). Catalysed by nucleoside triphosphate diphosphatase: M801_967.
  Acetoacetyl-CoA <=> Acetoacetate. Succinyl-CoA + Acetoacetate <=> Succinate + Acetoacetyl-CoA (R00410, EC 2.8.3.5). Catalysed by 3-oxoacid CoA-transferase subunit A: M801_2061; 3-oxoacid CoA-transferase subunit B: M801_2062.
  Acetoacetyl-CoA <=> Acetoacetate. ATP + Acetoacetate + CoA <=> AMP + Diphosphate + Acetoacetyl-CoA (R01357, EC 6.2.1.16). Catalysed by acetoacetyl-CoA synthetase: M801_2059.
  Acetoacetyl-CoA <=> (S)-3-Hydroxybutanoyl-CoA. (S)-3-Hydroxybutanoyl-CoA + NADP+ <=> Acetoacetyl-CoA + NADPH + H+ (R01976, EC 1.1.1.157). Catalysed by 3-hydroxybutyryl-CoA dehydrogenase: M801_1672, M801_3579.
  (S)-3-Hydroxybutanoyl-CoA <=> (R)-3-Hydroxybutanoyl-CoA (R03276, EC 5.1.2.3). Catalysed by 3-hydroxyacyl-CoA dehydrogenase / enoyl-CoA hydratase / 3-hydroxybutyryl-CoA epimerase: M801_1784; 3-hydroxyacyl-CoA dehydrogenase / enoyl-CoA hydratase / 3-hydroxybutyryl-CoA epimerase / enoyl-CoA isomerase: fadB.
  (R)-3-Hydroxybutanoyl-CoA <=> Poly-beta-hydroxybutyrate. n (R)-3-Hydroxybutanoyl-CoA <=> Poly-beta-hydroxybutyrate + n CoA (R04254, EC 2.3.1.304). Catalysed by poly[(R)-3-hydroxyalkanoate] polymerase subunit PhaC: phaC (M801_5094), phaC (M801_5096).
  Crotonoyl-CoA <=> Butanoyl-CoA. Butanoyl-CoA + NAD+ <=> Crotonoyl-CoA + NADH + H+ (R01171, EC 1.3.1.44). Catalysed by enoyl-[acyl-carrier protein] reductase / trans-2-enoyl-CoA reductase (NAD+): M801_2920.
  3-Oxopropanoate <=> beta-Alanine. L-Alanine + 3-Oxopropanoate <=> Pyruvate + beta-Alanine (R00907, EC 2.6.1.18). Catalysed by beta-alanine--pyruvate transaminase: M801_138, M801_5358.
  Propanoyl-CoA <=> Propanoyl phosphate. Propanoyl-CoA + Orthophosphate <=> Propanoyl phosphate + CoA (R00921, EC 2.3.1.8). Catalysed by phosphate acetyltransferase: pta.
  Propanoyl-CoA <=> 2-Methylacetoacetyl-CoA. Propanoyl-CoA + Acetyl-CoA <=> CoA + 2-Methylacetoacetyl-CoA (R00927, EC 2.3.1.16). Catalysed by acetyl-CoA acyltransferase: M801_2909, fadA, M801_3442.
  Propanoyl-CoA <=> Enzyme N6-(S-propyldihydrolipoyl)lysine. Propanoyl-CoA + Enzyme N6-(dihydrolipoyl)lysine <=> CoA + Enzyme N6-(S-propyldihydrolipoyl)lysine (R10998, EC 2.3.1.168). Catalysed by 2-oxoisovalerate dehydrogenase E2 component (dihydrolipoyl transacylase): bkdB, M801_3402.
  2,5-Dichloro-4-oxohex-2-enedioate <=> 2,5-Dichloro-carboxymethylenebut-2-en-4-olide. 2,5-Dichloro-carboxymethylenebut-2-en-4-olide + H2O <=> 2,5-Dichloro-4-oxohex-2-enedioate (R06835, EC 3.1.1.45). Catalysed by carboxymethylenebutenolidase: M801_2629.
  Fumarate <=> L-Aspartate. L-Aspartate <=> Fumarate + Ammonia (R00490, EC 4.3.1.1). Catalysed by aspartate ammonia-lyase: aspA (M801_5480).
  L-Glutamate <=> L-Glutamine. L-Glutamine + H2O <=> L-Glutamate + Ammonia (R00256, EC 3.5.1.2, 3.5.1.38, 6.3.5.5). Catalysed by glutaminase: glsA (M801_1682); carbamoyl-phosphate synthase large subunit: carB; carbamoyl-phosphate synthase small subunit: carA; glutamin-(asparagin-)ase: ansB (M801_1376).
  2-Oxoglutaramate <=> 2-Oxoglutarate. 2-Oxoglutaramate + H2O <=> 2-Oxoglutarate + Ammonia (R00269, EC 3.5.1.3). Catalysed by omega-amidase: M801_3788.
  L-Glutamate <=> D-Glutamate (R00260, EC 5.1.1.3). Catalysed by glutamate racemase: murI (M801_4682).
  2-Oxoglutarate <=> L-Glutamate. 2 L-Glutamate + NADP+ <=> L-Glutamine + 2-Oxoglutarate + NADPH + H+ (R00114, EC 1.4.1.13). Catalysed by glutamate synthase (NADPH) large chain: M801_5074; glutamate synthase (NADPH) small chain: M801_5073.
  L-Glutamate <=> (S)-1-Pyrroline-5-carboxylate. (S)-1-Pyrroline-5-carboxylate + NAD+ + 2 H2O <=> L-Glutamate + NADH + H+ (R00707, EC 1.2.1.88). Catalysed by RHH-type transcriptional regulator, proline utilization regulon repressor / proline dehydrogenase / delta 1-pyrroline-5-carboxylate dehydrogenase: M801_808.
  2-Oxoglutarate <=> L-Glutamate. L-Glutamate + NAD+ + H2O <=> 2-Oxoglutarate + Ammonia + NADH + H+ (R00243, EC 1.4.1.2). Catalysed by glutamate dehydrogenase: gdhB (M801_3039).
  Glyoxylate <=> 2-Hydroxy-3-oxopropanoate. 2 Glyoxylate <=> 2-Hydroxy-3-oxopropanoate + CO2 (R00013, EC 4.1.1.47). Catalysed by tartronate-semialdehyde synthase: gcl (M801_1543).
  Glyoxylate <=> Glycolate. Glycolate + NADP+ <=> Glyoxylate + NADPH + H+ (R00465, EC 1.1.1.79). Catalysed by glyoxylate/hydroxypyruvate/2-ketogluconate reductase: M801_3891.
  (4R)-4-Hydroxy-2-oxoglutarate <=> L-erythro-4-Hydroxyglutamate. L-erythro-4-Hydroxyglutamate + 2-Oxoglutarate <=> (4R)-4-Hydroxy-2-oxoglutarate + L-Glutamate (R05052, EC 2.6.1.1). Catalysed by aspartate aminotransferase: M801_898.
  L-erythro-4-Hydroxyglutamate <=> L-1-Pyrroline-3-hydroxy-5-carboxylate. L-1-Pyrroline-3-hydroxy-5-carboxylate + NAD+ + 2 H2O <=> L-erythro-4-Hydroxyglutamate + NADH + H+ (R04444, EC 1.2.1.88). Catalysed by RHH-type transcriptional regulator, proline utilization regulon repressor / proline dehydrogenase / delta 1-pyrroline-5-carboxylate dehydrogenase: M801_808.
  L-erythro-4-Hydroxyglutamate <=> L-1-Pyrroline-3-hydroxy-5-carboxylate. L-1-Pyrroline-3-hydroxy-5-carboxylate + NADP+ + 2 H2O <=> L-erythro-4-Hydroxyglutamate + NADPH + H+ (R04445, EC 1.2.1.88). Catalysed by RHH-type transcriptional regulator, proline utilization regulon repressor / proline dehydrogenase / delta 1-pyrroline-5-carboxylate dehydrogenase: M801_808.
  L-erythro-4-Hydroxyglutamate <=> L-4-Hydroxyglutamate semialdehyde. L-erythro-4-Hydroxyglutamate + NADH + H+ <=> L-4-Hydroxyglutamate semialdehyde + NAD+ + H2O (R05051, EC 1.2.1.88). Catalysed by RHH-type transcriptional regulator, proline utilization regulon repressor / proline dehydrogenase / delta 1-pyrroline-5-carboxylate dehydrogenase: M801_808.
  Glyoxylate <=> Glycolate. Glycolate + Acceptor <=> Glyoxylate + Reduced acceptor (R00476, EC 1.1.99.14). Catalysed by glycolate dehydrogenase FAD-linked subunit: glcD; glycolate dehydrogenase FAD-binding subunit: M801_5399; glycolate dehydrogenase iron-sulfur subunit: M801_5398.
  Pyridoxine <=> Pyridoxine phosphate. ATP + Pyridoxine <=> ADP + Pyridoxine phosphate (R01909, EC 2.7.1.35). Catalysed by pyridoxine kinase: M801_5568.
  Hydroxypyruvate <=> 2-Hydroxy-3-oxopropanoate (R01394, EC 5.3.1.22). Catalysed by hydroxypyruvate isomerase: hyi (M801_1542).
  Glycine <=> L-Threonine. L-Threonine <=> Glycine + Acetaldehyde (R00751, EC 4.1.2.48). Catalysed by threonine aldolase: ltaE (M801_5464), M801_930.
  Glycine <=> Hydrogen cyanide. Glycine + 2 Acceptor <=> Hydrogen cyanide + CO2 + 2 Reduced acceptor (R05704, EC 1.4.99.5). Catalysed by hydrogen cyanide synthase HcnA: M801_2265; hydrogen cyanide synthase HcnB: M801_2266; hydrogen cyanide synthase HcnC: M801_2267.
  Ammonia <=> Hydroxylamine. Ammonia + NAD+ + H2O <=> Hydroxylamine + NADH + H+ (R00143, EC 1.7.99.1). Catalysed by nitrite reductase (NO-forming) / hydroxylamine reductase: nirS.
  Ammonia <=> Carbamoyl phosphate. ATP + Ammonia + HCO3- <=> ADP + Carbamoyl phosphate + H2O (R00150, EC 2.7.2.2). Catalysed by carbamate kinase: arcC (M801_5215).
  Oxaloacetate <=> Pyruvate. Oxaloacetate <=> Pyruvate + CO2 (R00217, EC 4.1.1.112). Catalysed by oxaloacetate decarboxylase: M801_4907.
  Pyruvate <=> (S)-Lactate. (S)-Lactate + 2 Ferricytochrome c <=> Pyruvate + 2 Ferrocytochrome c + 2 H+ (R00196, EC 1.1.2.3). Catalysed by L-lactate dehydrogenase (cytochrome): lldD (M801_4801).
  Acetate <=> Acetyl-CoA. ATP + Acetate + CoA <=> ADP + Acetyl-CoA + Orthophosphate (R00229, EC 6.2.1.13). Catalysed by acetate---CoA ligase (ADP-forming): M801_1052, M801_5015.
  Acetate <=> Acetyl adenylate. ATP + Acetate <=> Diphosphate + Acetyl adenylate (R00316, EC 6.2.1.1). Catalysed by acetyl-CoA synthetase: M801_2493, acs.
  Acetyl adenylate <=> Acetyl-CoA. Acetyl adenylate + CoA <=> AMP + Acetyl-CoA (R00236, EC 6.2.1.1). Catalysed by acetyl-CoA synthetase: M801_2493, acs.
  Acetaldehyde <=> Acetate. Acetaldehyde + NAD+ + H2O <=> Acetate + NADH + H+ (R00710, EC 1.2.1.3). Catalysed by aldehyde dehydrogenase (NAD+): M801_4934; alcohol / (R,R)-butanediol / aldehyde dehydrogenase: M801_2184.
  Acetaldehyde <=> Acetate. Acetaldehyde + NADP+ + H2O <=> Acetate + NADPH + H+ (R00711, EC 1.2.1.-). Catalysed by aldehyde dehydrogenase: M801_2046, M801_4017.
  Acetaldehyde <=> Phosphonoacetaldehyde. Phosphonoacetaldehyde + H2O <=> Acetaldehyde + Orthophosphate (R00747, EC 3.11.1.1). Catalysed by phosphonoacetaldehyde hydrolase: phnX (M801_1350).
  Methylphosphonate <=> alpha-D-Ribose 1-methylphosphonate 5-triphosphate. ATP + Methylphosphonate <=> alpha-D-Ribose 1-methylphosphonate 5-triphosphate + Adenine (R10185, EC 2.7.8.37). Catalysed by alpha-D-ribose 1-methylphosphonate 5-triphosphate synthase subunit PhnL: phnL (M801_3360); alpha-D-ribose 1-methylphosphonate 5-triphosphate synthase subunit PhnI: M801_3363; alpha-D-ribose 1-methylphosphonate 5-triphosphate synthase subunit PhnH: phnH (M801_3364); alpha-D-ribose 1-methylphosphonate 5-triphosphate synthase subunit PhnG: phnG (M801_3365).
  alpha-D-Ribose 1-methylphosphonate 5-triphosphate <=> alpha-D-Ribose 1-methylphosphonate 5-phosphate. alpha-D-Ribose 1-methylphosphonate 5-triphosphate + H2O <=> alpha-D-Ribose 1-methylphosphonate 5-phosphate + Diphosphate (R10186, EC 3.6.1.63). Catalysed by alpha-D-ribose 1-methylphosphonate 5-triphosphate diphosphatase: phnM (M801_3359).
  alpha-D-Ribose 1-methylphosphonate 5-phosphate <=> alpha-D-Ribose 1,2-cyclic phosphate 5-phosphate. alpha-D-Ribose 1-methylphosphonate 5-phosphate + S-Adenosyl-L-methionine + Reduced acceptor <=> alpha-D-Ribose 1,2-cyclic phosphate 5-phosphate + Methane + L-Methionine + 5'-Deoxyadenosine + Acceptor (R10204, EC 4.7.1.1). Catalysed by alpha-D-ribose 1-methylphosphonate 5-phosphate C-P lyase: phnJ (M801_3362).
  alpha-D-Ribose 1,2-cyclic phosphate 5-phosphate <=> D-Ribose 1,5-bisphosphate. alpha-D-Ribose 1,2-cyclic phosphate 5-phosphate + H2O <=> D-Ribose 1,5-bisphosphate (R10205, EC 3.1.4.55). Catalysed by phosphoribosyl 1,2-cyclic phosphate phosphodiesterase: phnP (M801_3357).
  D-Ribose 1,5-bisphosphate <=> 5-Phospho-alpha-D-ribose 1-diphosphate. D-Ribose 1,5-bisphosphate + ATP <=> 5-Phospho-alpha-D-ribose 1-diphosphate + ADP (R06836, EC 2.7.4.23). Catalysed by ribose 1,5-bisphosphokinase: phnN (M801_3358).
  (R)-Lactate <=> Methylglyoxal. (R)-Lactate <=> Methylglyoxal + H2O (R09796, EC 4.2.1.130). Catalysed by D-lactate dehydratase / protein deglycase: hchA (M801_1175).
  Acetyl phosphate <=> Acetate. Acetyl phosphate + H2O <=> Acetate + Orthophosphate (R00317, EC 3.6.1.7). Catalysed by acylphosphatase: acyP (M801_988).
  Pyruvate <=> Acetyl-CoA. Pyruvate + CoA + NAD+ <=> Acetyl-CoA + CO2 + NADH + H+ (R00209, EC 1.2.1.104). Catalysed by pyruvate dehydrogenase E1 component: aceE (M801_5053); dihydrolipoyl dehydrogenase: lpdA; pyruvate dehydrogenase E2 component (dihydrolipoyllysine-residue acetyltransferase): acoC (M801_4150), aceF (M801_5054).
  Pyruvate <=> (R)-Lactate. (R)-Lactate + Acceptor <=> Pyruvate + Reduced acceptor (R00297, EC 1.1.99.6). Catalysed by D-lactate dehydrogenase: M801_4802.
  Pyruvate <=> (R)-Lactate. (R)-Lactate + NAD+ <=> Pyruvate + NADH + H+ (R00704, EC 1.1.1.28). Catalysed by D-lactate dehydrogenase: M801_959.
  Pyruvate <=> L-Cysteine. L-Cysteine + H2O <=> Hydrogen sulfide + Pyruvate + Ammonia (R00782, EC 4.4.1.1). Catalysed by cystathionine gamma-lyase: metC.
  L-Cystine <=> Thiocysteine. L-Cystine + H2O <=> Pyruvate + Ammonia + Thiocysteine (R02408, EC 4.4.1.1). Catalysed by cystathionine gamma-lyase: metC.
  L-Cysteate <=> 3-Sulfopyruvate. L-Cysteate + 2-Oxoglutarate <=> 3-Sulfopyruvate + L-Glutamate (R02433, EC 2.6.1.1). Catalysed by aspartate aminotransferase: M801_898.
  D-Alanine <=> D-Alanyl-D-alanine. ATP + 2 D-Alanine <=> ADP + Orthophosphate + D-Alanyl-D-alanine (R01150, EC 6.3.2.4). Catalysed by D-alanine-D-alanine ligase: M801_4199, ddl (M801_4420).
  Pyruvate <=> Mercaptopyruvate. Mercaptopyruvate + Thioredoxin <=> Hydrogen sulfide + Pyruvate + Thioredoxin disulfide (R03105, EC 2.8.1.2). Catalysed by thiosulfate/3-mercaptopyruvate sulfurtransferase: M801_1331, rhdA (M801_4993).
  Pyruvate <=> Acetate. Pyruvate + Ubiquinone + H2O <=> Acetate + Ubiquinol + CO2 (R03145, EC 1.2.5.1). Catalysed by pyruvate dehydrogenase (quinone): M801_2172, M801_5342.
  3-Sulfinylpyruvate <=> 3-Sulfino-L-alanine. 3-Sulfino-L-alanine + 2-Oxoglutarate <=> 3-Sulfinylpyruvate + L-Glutamate (R02619, EC 2.6.1.1). Catalysed by aspartate aminotransferase: M801_898.
  L-Cysteine + [Enzyme]-cysteine <=> [Enzyme]-S-sulfanylcysteine. [Enzyme]-cysteine + L-Cysteine <=> [Enzyme]-S-sulfanylcysteine + L-Alanine (R07460, EC 2.8.1.7). Catalysed by cysteine desulfurase: iscS (M801_2125), iscS (M801_3805).
  Mercaptopyruvate <=> L-Cysteine. L-Cysteine + 2-Oxoglutarate <=> Mercaptopyruvate + Glutamate (R00896, EC 2.6.1.1). Catalysed by aspartate aminotransferase: M801_898.
  Phosphoenolpyruvate <=> Pyruvate. Nucleoside triphosphate + Pyruvate <=> NDP + Phosphoenolpyruvate (R02320, EC 2.7.1.40). Catalysed by pyruvate kinase: pyk.
  Oxaloacetate <=> L-Aspartate. L-Aspartate + H2O + Oxygen <=> Oxaloacetate + Ammonia + Hydrogen peroxide (R00357, EC 1.4.3.16). Catalysed by L-aspartate oxidase: nadB.
  Glyoxylate <=> Glycolate. Glycolate + NAD+ <=> Glyoxylate + NADH + H+ (R00717, EC 1.1.1.29). Catalysed by glycerate dehydrogenase: M801_4644.
  2-Oxoglutarate <=> Succinyl-CoA. 2-Oxoglutarate + CoA + NAD+ <=> Succinyl-CoA + CO2 + NADH + H+ (R08549, EC 1.2.1.105). Catalysed by 2-oxoglutarate dehydrogenase E1 component: sucA; dihydrolipoyl dehydrogenase: lpdA; 2-oxoglutarate dehydrogenase E2 component (dihydrolipoamide succinyltransferase): sucB.
  D-Glutamate <=> D-Glutamine. D-Glutamine + H2O <=> D-Glutamate + Ammonia (R01579, EC 3.5.1.2, 3.5.1.38). Catalysed by glutaminase: glsA; glutamin-(asparagin-)ase: ansB.
  (3S)-Citramalyl-CoA <=> Itaconyl-CoA. (3S)-Citramalyl-CoA <=> Itaconyl-CoA + H2O (R02491, EC 4.2.1.56). Catalysed by itaconyl-CoA hydratase / mesaconyl-C4 CoA hydratase: M801_906.
  (3S)-Citramalyl-CoA <=> (S)-2-Methylmalate. Succinyl-CoA + (S)-2-Methylmalate <=> Succinate + (3S)-Citramalyl-CoA (R03154, EC 2.8.3.22). Catalysed by itaconate CoA-transferase: M801_910.
  Long-chain acyl-[acyl-carrier protein] <=> 5'-Methylthioadenosine. Acyl-[acyl-carrier protein] + S-Adenosyl-L-methionine <=> Acyl-carrier protein + 5'-Methylthioadenosine + N-Acyl-L-homoserine lactone (R08940, EC 2.3.1.184). Catalysed by acyl homoserine lactone synthase: lasI (M801_1472); acyl homoserine lactone synthase: M801_3464.
  5'-Methylthioadenosine <=> 5'-S-Methyl-5'-thioinosine. 5'-Methylthioadenosine + H2O <=> 5'-S-Methyl-5'-thioinosine + Ammonia (R09660, EC 3.5.4.31). Catalysed by 5-methylthioadenosine/S-adenosylhomocysteine deaminase: M801_3146.
  5'-S-Methyl-5'-thioinosine <=> S-Methyl-5-thio-D-ribose 1-phosphate. 5'-S-Methyl-5'-thioinosine + Orthophosphate <=> Hypoxanthine + S-Methyl-5-thio-D-ribose 1-phosphate (R09668, EC 2.4.2.44). Catalysed by 5'-methylthioinosine phosphorylase: mtnP (M801_2975).
  Succinate semialdehyde <=> 2,4-Dihydroxyhept-2-enedioate. Succinate semialdehyde + Pyruvate <=> 2,4-Dihydroxyhept-2-enedioate (R01647, EC 4.1.2.52). Catalysed by 4-hydroxy-2-oxoheptanedioate aldolase: hpaI (M801_4126).
  2-Methylpropanoyl-CoA <=> 2-Methylprop-2-enoyl-CoA. 2-Methylpropanoyl-CoA + Acceptor <=> 2-Methylprop-2-enoyl-CoA + Reduced acceptor (R02661, EC 1.3.8.1, 1.3.8.7). Catalysed by butyryl-CoA dehydrogenase: M801_2490; acyl-CoA dehydrogenase: M801_1576, M801_2488, M801_5016, M801_5032, M801_907.
  2-Methylprop-2-enoyl-CoA <=> (S)-3-Hydroxyisobutyryl-CoA. 2-Methylprop-2-enoyl-CoA + H2O <=> (S)-3-Hydroxyisobutyryl-CoA (R04224, EC 4.2.1.17). Catalysed by enoyl-CoA hydratase: M801_1673, M801_3580; 3-hydroxyacyl-CoA dehydrogenase / enoyl-CoA hydratase / 3-hydroxybutyryl-CoA epimerase: M801_1784; 3-hydroxyacyl-CoA dehydrogenase / enoyl-CoA hydratase / 3-hydroxybutyryl-CoA epimerase / enoyl-CoA isomerase: fadB.
  (S)-3-Hydroxyisobutyrate <=> (S)-Methylmalonate semialdehyde. (S)-3-Hydroxyisobutyrate + NAD+ <=> (S)-Methylmalonate semialdehyde + NADH + H+ (R05066, EC 1.1.1.31). Catalysed by 3-hydroxyisobutyrate dehydrogenase: mmsB (M801_3558).
  (S)-Methylmalonate semialdehyde <=> Propanoyl-CoA. (S)-Methylmalonate semialdehyde + CoA + NAD+ <=> Propanoyl-CoA + CO2 + NADH + H+ (R00935, EC 1.2.1.27). Catalysed by malonate-semialdehyde dehydrogenase (acetylating) / methylmalonate-semialdehyde dehydrogenase: mmsA.
  (S)-Methylmalonate semialdehyde <=> Methylmalonate. (S)-Methylmalonate semialdehyde + NAD+ + H2O <=> Methylmalonate + NADH + H+ (R03869, EC 1.2.1.3). Catalysed by aldehyde dehydrogenase (NAD+): M801_4934.
  (S)-Methylmalonate semialdehyde <=> L-3-Aminoisobutanoate. L-Alanine + (S)-Methylmalonate semialdehyde <=> Pyruvate + L-3-Aminoisobutanoate (R04187, EC 2.6.1.18). Catalysed by beta-alanine--pyruvate transaminase: M801_138, M801_5358.
  2-Methylpropanoyl-CoA <=> [Dihydrolipoyllysine-residue (2-methylpropanoyl)transferase] S-(2-methylpropanoyl)dihydrolipoyllysine. 2-Methylpropanoyl-CoA + Enzyme N6-(dihydrolipoyl)lysine <=> CoA + [Dihydrolipoyllysine-residue (2-methylpropanoyl)transferase] S-(2-methylpropanoyl)dihydrolipoyllysine (R02662, EC 2.3.1.168). Catalysed by 2-oxoisovalerate dehydrogenase E2 component (dihydrolipoyl transacylase): bkdB, M801_3402.
  D-Phenylalanine <=> Phenylpyruvate. D-Phenylalanine + H2O + Quinone <=> Phenylpyruvate + Ammonia + Hydroquinone (R01374, EC 1.4.5.1). Catalysed by D-amino-acid dehydrogenase: M801_5122, M801_5349.
  Phenylpyruvate <=> 2-Hydroxyphenylacetate. Phenylpyruvate + Oxygen <=> 2-Hydroxyphenylacetate + CO2 (R01372, EC 1.13.11.27). Catalysed by 4-hydroxyphenylpyruvate dioxygenase: hppD.
  2-Phenylacetamide <=> Phenylacetic acid. 2-Phenylacetamide + H2O <=> Phenylacetic acid + Ammonia (R02540, EC 3.5.1.4). Catalysed by amidase: M801_208, amiE (M801_3350), M801_4161, M801_4350, M801_724.
